Fatty acid biosynthesis in an organism or community that the file does not name
Subsystem of tarmodel3 (hongzhonglu/AlphaGEM), a genome-scale metabolic model of an organism or community that the file does not name. It holds 46 reactions and 16 genes.

1. acetyl-Coa carboxylase, EC 6.3.4.14, 6.4.1.2
   acetyl-CoA + ATP + bicarbonate => ADP + H+ + malonyl-CoA + phosphate  (mitochondrion)
   Genes: A0A1D8PRR7
   Evidence: PMID 14761959

2. malonyl-CoA-ACP transacylase, EC 2.3.1.39
   malonyl-CoA + ACP1 <=> carboxyacetyl-ACP + CoA  (mitochondrion)
   Genes: (A0A1D8PDT0 and A0A1D8PT17) or (Q5AHH7 and A0A1D8PT17)
   Evidence: PMID 15387819

3. B-ketoacyl-ACP synthase (acetoacetyl-ACP), EC 2.3.1.41
   acetyl-ACP + carboxyacetyl-ACP + H+ => CO2 + ACP1 + acetoacetyl-ACP  (mitochondrion)
   Genes: (Q5ANC6 and A0A1D8PDT0) or (Q5ANC6 and Q5AHH7)
   Evidence: PMID 8412701

4. acetyl-CoA ACP transacylase
   acetyl-CoA + ACP1 <=> acetyl-ACP + CoA  (mitochondrion)
   Genes: A0A1D8PDT0 or Q5AHH7
   Evidence: PMID 15387819

5. 3-oxoacyl-ACP reductase (3-hydroxybutanoyl-ACP), EC 1.1.1.100
   H+ + NADPH + acetoacetyl-ACP => NADP(+) + 3-hydroxybutanoyl-ACP  (mitochondrion)
   Genes: Q5A845
   Evidence: PMID 9388293

6. 3-hydroxyacyl-thioester dehydratase (trans-but-2-enoyl-ACP), EC 4.2.1.-
   3-hydroxybutanoyl-ACP <=> H2O + trans-but-2-enoyl-ACP  (mitochondrion)
   Genes: A0A1D8PLR8
   Evidence: PMID 15387819

7. B-ketoacyl-ACP synthase (3-oxo-hexanoyl-ACP), EC 2.3.1.41
   carboxyacetyl-ACP + H+ + butanoyl-ACP => CO2 + ACP1 + 3-oxo-hexanoyl-ACP  (mitochondrion)
   Genes: (Q5ANC6 and A0A1D8PDT0) or (Q5ANC6 and Q5AHH7)
   Evidence: PMID 8412701

8. 3-oxoacyl-ACP reductase (3-hydroxyhexanoyl-ACP), EC 1.1.1.100
   H+ + NADPH + 3-oxo-hexanoyl-ACP => NADP(+) + 3-hydroxyhexanoyl-ACP  (mitochondrion)
   Genes: Q5A845
   Evidence: PMID 9388293

9. 3-hydroxyacyl-thioester dehydratase (trans-hex-2-enoyl-ACP), EC 4.2.1.-
   3-hydroxyhexanoyl-ACP <=> H2O + trans-hex-2-enoyl-ACP  (mitochondrion)
   Genes: A0A1D8PLR8
   Evidence: PMID 15387819

10. B-ketoacyl-ACP synthase (3-oxo-octanoyl-ACP), EC 2.3.1.41
   carboxyacetyl-ACP + H+ + hexanoyl-ACP => CO2 + ACP1 + 3-oxo-octanoyl-ACP  (mitochondrion)
   Genes: (Q5ANC6 and A0A1D8PDT0) or (Q5ANC6 and Q5AHH7)
   Evidence: PMID 8412701

11. 3-oxoacyl-ACP reductase (3-hydroxyoctanoyl-ACP), EC 1.1.1.100
   H+ + NADPH + 3-oxo-octanoyl-ACP => NADP(+) + 3-hydroxyoctanoyl-ACP  (mitochondrion)
   Genes: Q5A845
   Evidence: PMID 9388293
   Note: MetaNetX ID curated (PR #220)

12. 3-hydroxyacyl-thioester dehydratase (trans-oct-2-enoyl-ACP), EC 4.2.1.-
   3-hydroxyoctanoyl-ACP <=> H2O + trans-oct-2-enoyl-ACP  (mitochondrion)
   Genes: A0A1D8PLR8
   Evidence: PMID 15387819
   Note: MetaNetX ID curated (PR #220)

13. acetyl-CoA carboxylase, reaction, EC 6.3.4.14
   acetyl-CoA + ATP + bicarbonate => ADP + H+ + malonyl-CoA + phosphate  (cytosol)
   Genes: A0A1D8PUA1 and A0A1D8PRR7

14. fatty-acyl-CoA synthase (n-C16:0CoA), EC 2.3.1.86
   acetyl-CoA + 21 H+ + 7 malonyl-CoA + 14 NADPH => 7 CO2 + 7 CoA + 7 H2O + 14 NADP(+) + palmitoyl-CoA  (cytosol)
   Genes: Q5A4W7 and A0A1D8PK65
   Evidence: PMID 22345606

15. fatty-acyl-CoA synthase (n-C18:0CoA), EC 2.3.1.86
   acetyl-CoA + 24 H+ + 8 malonyl-CoA + 16 NADPH => 8 CO2 + 8 CoA + 8 H2O + 16 NADP(+) + stearoyl-CoA  (cytosol)
   Genes: Q5A4W7 and A0A1D8PK65
   Evidence: PMID 22345606

16. fatty-acid--CoA ligase (decanoate), EC 6.2.1.3
   ATP + CoA + decanoate <=> AMP + decanoyl-CoA + diphosphate  (compartment p)
   Genes: A0A1D8PJI7 or A0A1D8PKD9 or A0A1D8PRJ9 or A0A1D8PHL1

17. fatty-acid--CoA ligase (dodecanoate), EC 6.2.1.3
   ATP + CoA + laurate <=> AMP + diphosphate + lauroyl-CoA  (compartment p)
   Genes: A0A1D8PJI7 or A0A1D8PKD9 or A0A1D8PRJ9 or A0A1D8PHL1

18. fatty-acid--CoA ligase (hexadecanoate), EC 6.2.1.3
   ATP + CoA + palmitate <=> AMP + diphosphate + palmitoyl-CoA  (compartment p)
   Genes: A0A1D8PJI7 or A0A1D8PKD9 or A0A1D8PRJ9 or A0A1D8PHL1

19. fatty-acid--CoA ligase (octanoate), EC 6.2.1.3
   ATP + CoA + octanoate <=> AMP + diphosphate + octanoyl-CoA  (compartment p)
   Genes: A0A1D8PJI7 or A0A1D8PKD9 or A0A1D8PRJ9 or A0A1D8PHL1

20. fatty-acid--CoA ligase (tetradecanoate), EC 6.2.1.3
   ATP + CoA + myristate <=> AMP + diphosphate + myristoyl-CoA  (compartment p)
   Genes: A0A1D8PJI7 or A0A1D8PKD9 or A0A1D8PRJ9 or A0A1D8PHL1

21. fatty-acid--CoA ligase (dodecanoate), ER membrane, EC 6.2.1.3
   CoA + ATP + laurate <=> lauroyl-CoA + AMP + diphosphate  (erm)
   Genes: A0A1D8PHL1 or A0A1D8PJI7 or A0A1D8PRJ9 or A0A1D8PKD9 or A0A1D8PU56
   Evidence: PMID 22345606

22. fatty-acid--CoA ligase (tetradecanoate), ER membrane, EC 6.2.1.3
   CoA + ATP + myristate <=> myristoyl-CoA + AMP + diphosphate  (erm)
   Genes: A0A1D8PHL1 or A0A1D8PJI7 or A0A1D8PRJ9 or A0A1D8PKD9 or A0A1D8PU56
   Evidence: PMID 22345606

23. fatty-acid--CoA ligase (hexadecanoate), ER membrane, EC 6.2.1.3
   CoA + ATP + palmitate <=> palmitoyl-CoA + AMP + diphosphate  (erm)
   Genes: A0A1D8PHL1 or A0A1D8PJI7 or A0A1D8PRJ9 or A0A1D8PKD9 or A0A1D8PU56
   Evidence: PMID 22345606

24. fatty-acid--CoA ligase (hexadecenoate), ER membrane, EC 6.2.1.3
   CoA + ATP + palmitoleate <=> palmitoleoyl-CoA(4-) + AMP + diphosphate  (erm)
   Genes: A0A1D8PHL1 or A0A1D8PJI7 or A0A1D8PRJ9 or A0A1D8PKD9 or A0A1D8PU56
   Evidence: PMID 22345606

25. fatty-acid--CoA ligase (octadecanoate), ER membrane, EC 6.2.1.3
   CoA + ATP + stearate <=> stearoyl-CoA + AMP + diphosphate  (erm)
   Genes: A0A1D8PHL1 or A0A1D8PJI7 or A0A1D8PRJ9 or A0A1D8PKD9 or A0A1D8PU56
   Evidence: PMID 22345606

26. fatty-acid--CoA ligase (octadecenoate), ER membrane, EC 6.2.1.3
   CoA + ATP + oleate <=> oleoyl-CoA + AMP + diphosphate  (erm)
   Genes: A0A1D8PHL1 or A0A1D8PJI7 or A0A1D8PRJ9 or A0A1D8PKD9 or A0A1D8PU56
   Evidence: PMID 22345606

27. fatty-acid--CoA ligase (dodecanoate), lipid particle, EC 6.2.1.3
   CoA + ATP + laurate <=> diphosphate + AMP + lauroyl-CoA  (lp)
   Genes: A0A1D8PHL1 or A0A1D8PJI7 or A0A1D8PRJ9 or A0A1D8PKD9 or A0A1D8PU56
   Evidence: PMID 22345606

28. fatty-acid--CoA ligase (tetradecanoate), lipid particle, EC 6.2.1.3
   CoA + ATP + myristate <=> diphosphate + AMP + myristoyl-CoA  (lp)
   Genes: A0A1D8PHL1 or A0A1D8PJI7 or A0A1D8PRJ9 or A0A1D8PKD9 or A0A1D8PU56
   Evidence: PMID 22345606

29. fatty-acid--CoA ligase (hexadecanoate), lipid particle, EC 6.2.1.3
   CoA + ATP + palmitate <=> diphosphate + AMP + palmitoyl-CoA  (lp)
   Genes: A0A1D8PHL1 or A0A1D8PJI7 or A0A1D8PRJ9 or A0A1D8PKD9 or A0A1D8PU56
   Evidence: PMID 22345606

30. fatty-acid--CoA ligase (hexadecenoate), lipid particle, EC 6.2.1.3
   CoA + ATP + palmitoleate <=> diphosphate + AMP + palmitoleoyl-CoA(4-)  (lp)
   Genes: A0A1D8PHL1 or A0A1D8PJI7 or A0A1D8PRJ9 or A0A1D8PKD9 or A0A1D8PU56
   Evidence: PMID 22345606

31. fatty-acid--CoA ligase (octadecanoate), lipid particle, EC 6.2.1.3
   CoA + ATP + stearate <=> diphosphate + AMP + stearoyl-CoA  (lp)
   Genes: A0A1D8PHL1 or A0A1D8PJI7 or A0A1D8PRJ9 or A0A1D8PKD9 or A0A1D8PU56
   Evidence: PMID 22345606

32. fatty-acid--CoA ligase (octadecenoate), lipid particle, EC 6.2.1.3
   CoA + ATP + oleate <=> diphosphate + AMP + oleoyl-CoA  (lp)
   Genes: A0A1D8PHL1 or A0A1D8PJI7 or A0A1D8PRJ9 or A0A1D8PKD9 or A0A1D8PU56
   Evidence: PMID 22345606

33. fatty-acid--CoA ligase (hexadecenoate), peroxisome, EC 6.2.1.3
   ATP + CoA + palmitoleate <=> AMP + diphosphate + palmitoleoyl-CoA(4-)  (compartment p)
   Genes: A0A1D8PJI7 or A0A1D8PKD9 or A0A1D8PRJ9 or A0A1D8PHL1
   Evidence: PMID 22345606

34. fatty-acid--CoA ligase (octadecanoate), peroxisome, EC 6.2.1.3
   ATP + CoA + stearate <=> AMP + diphosphate + stearoyl-CoA  (compartment p)
   Genes: A0A1D8PJI7 or A0A1D8PKD9 or A0A1D8PRJ9 or A0A1D8PHL1
   Evidence: PMID 22345606

35. fatty-acid--CoA ligase (octadecenoate), peroxisome, EC 6.2.1.3
   ATP + CoA + oleate <=> AMP + diphosphate + oleoyl-CoA  (compartment p)
   Genes: A0A1D8PJI7 or A0A1D8PKD9 or A0A1D8PRJ9 or A0A1D8PHL1
   Evidence: PMID 22345606

36. fatty-acid--CoA ligase (arachidate), cell envelope, EC 6.2.1.3
   ATP + CoA + arachidate <=> AMP + diphosphate + icosanoyl-CoA  (ce)
   Genes: A0A1D8PU56
   Evidence: PMID 22345606

37. fatty-acid--CoA ligase (behenate), cell envelope, EC 6.2.1.3
   ATP + CoA + behenate <=> AMP + diphosphate + docosanoyl-CoA  (ce)
   Genes: A0A1D8PU56
   Evidence: PMID 22345606

38. fatty-acid--CoA ligase (lignoceric acid), cell envelope, EC 6.2.1.3
   ATP + CoA + lignoceric acid <=> AMP + diphosphate + tetracosanoyl-CoA  (ce)
   Genes: A0A1D8PU56
   Evidence: PMID 22345606

39. fatty-acid--CoA ligase (cerotic acid), cell envelope, EC 6.2.1.3
   ATP + CoA + cerotic acid <=> AMP + diphosphate + hexacosanoyl-CoA  (ce)
   Genes: A0A1D8PU56
   Evidence: PMID 22345606

40. fatty-acid--CoA ligase (behenate), ER membrane
   CoA + ATP + behenate <=> docosanoyl-CoA + AMP + diphosphate  (erm)
   Genes: Q59NN4
   Evidence: PMID 22345606

41. fatty-acid--CoA ligase (lignoceric acid), ER membrane
   CoA + ATP + lignoceric acid <=> tetracosanoyl-CoA + AMP + diphosphate  (erm)
   Genes: Q59NN4
   Evidence: PMID 22345606

42. fatty-acid--CoA ligase (cerotic acid), ER membrane
   CoA + ATP + cerotic acid <=> hexacosanoyl-CoA + AMP + diphosphate  (erm)
   Genes: Q59NN4
   Evidence: PMID 22345606

43. fatty-acid--CoA ligase (behenate), lipid particle
   CoA + ATP + behenate <=> diphosphate + AMP + docosanoyl-CoA  (lp)
   Genes: Q59NN4
   Evidence: PMID 22345606

44. fatty-acid--CoA ligase (lignoceric acid), lipid particle
   CoA + ATP + lignoceric acid <=> diphosphate + AMP + tetracosanoyl-CoA  (lp)
   Genes: Q59NN4
   Evidence: PMID 22345606

45. fatty-acid--CoA ligase (cerotic acid), lipid particle
   CoA + ATP + cerotic acid <=> diphosphate + AMP + hexacosanoyl-CoA  (lp)
   Genes: Q59NN4
   Evidence: PMID 22345606

46. long-chain-fatty-acid---CoA ligase, EC 6.2.1.3
   ATP + CoA + (9Z,12Z)-octadecadienoate => AMP + diphosphate + trans-2,cis-9-octadecadienoyl-CoA  (cytosol)
   Genes: A0A1D8PJI7 or A0A1D8PKD9 or A0A1D8PRJ9 or A0A1D8PHL1 or A0A1D8PHL1 or A0A1D8PU56
   Note: metabolites observed in metabolomics data (PR #156)

Genes: A0A1D8PDT0, Q5AHH7, A0A1D8PRR7, A0A1D8PUA1, A0A1D8PJI7, A0A1D8PKD9, A0A1D8PRJ9, A0A1D8PHL1, A0A1D8PT17, Q5A4W7, A0A1D8PK65, Q5ANC6, Q5A845, A0A1D8PLR8, A0A1D8PU56, Q59NN4